Reactions with no subsystem in Burkholderia cepacia (part 3 of 4)
Subsystem of Burkholderia_cepacia_R1808_SEED_model (yw595/SEED), a genome-scale metabolic model of Burkholderia cepacia. It holds 665 reactions and 479 genes.

- NADPH + H+ + 15-methyl-3-oxo-hexa-decanoyl-ACP ⇌ NADP + 15-methyl-3-hydroxy-hexa-decanoyl-ACP in the cytosol. 15-methyl-3-oxo-hexa-decanoyl-ACP:NADP+ oxidoreductase (EC 1.1.1.0), encoded by peg.4654.
- 15-methyl-3-hydroxy-hexa-decanoyl-ACP ⇌ H2O + 15-methyl-trans-hexa-dec-2-enoyl-ACP in the cytosol. 15-methyl-3-hydroxy-hexa-decanoyl-ACP hydro-lyase (EC 4.2.1.0), encoded by peg.5729.
- NADH + H+ + 15-methyl-trans-hexa-dec-2-enoyl-ACP → NAD + 15-methyl-hexa-decanoyl-ACP in the cytosol. 15-methyl-trans-hexa-dec-2-enoyl-ACP:NAD+ oxidoreductase (A-specific) (EC 1.3.1.0), encoded by peg.5512.
- NADPH + H+ + 4-methyl-3-oxo-pentanoyl-ACP ⇌ NADP + 4-methyl-3-hydroxy-pentanoyl-ACP in the cytosol. 4-methyl-3-oxo-pentanoyl-ACP:NADP+ oxidoreductase (EC 1.1.1.0), encoded by peg.4654.
- 4-methyl-3-hydroxy-pentanoyl-ACP ⇌ H2O + 4-methyl-trans-pent-2-enoyl-ACP in the cytosol. 4-methyl-3-hydroxy-pentanoyl-ACP hydro-lyase (EC 4.2.1.0), encoded by peg.5729.
- NADH + H+ + 4-methyl-trans-pent-2-enoyl-ACP → NAD + 4-methyl-pentanoyl-ACP in the cytosol. 4-methyl-trans-pent-2-enoyl-ACP:NAD+ oxidoreductase (A-specific) (EC 1.3.1.0), encoded by peg.5512.
- H+ + Malonyl-acyl-carrierprotein- + 4-methyl-pentanoyl-ACP → CO2 + ACP + 6-methyl-3-oxo-heptanoyl-ACP in the cytosol. 4-methyl-pentanoyl-ACP:malonyl-[acyl-carrier-protein] C-acyltransferase (decarboxylating) (EC 2.3.1.0), encoded by (peg.2421 and peg.4652) or (peg.4652 and peg.4656).
- NADPH + H+ + 6-methyl-3-oxo-heptanoyl-ACP ⇌ NADP + 6-methyl-3-hydroxy-heptanoyl-ACP in the cytosol. 6-methyl-3-oxo-heptanoyl-ACP:NADP+ oxidoreductase (EC 1.1.1.0), encoded by peg.4654.
- 6-methyl-3-hydroxy-heptanoyl-ACP ⇌ H2O + 6-methyl-trans-hept-2-enoyl-ACP in the cytosol. 6-methyl-3-hydroxy-heptanoyl-ACP hydro-lyase (EC 4.2.1.0), encoded by peg.5729.
- NADH + H+ + 6-methyl-trans-hept-2-enoyl-ACP → NAD + 6-methyl-heptanoyl-ACP in the cytosol. 6-methyl-trans-hept-2-enoyl-ACP:NAD+ oxidoreductase (A-specific) (EC 1.3.1.0), encoded by peg.5512.
- H+ + Malonyl-acyl-carrierprotein- + 6-methyl-heptanoyl-ACP → CO2 + ACP + 8-methyl-3-oxo-nonanoyl-ACP in the cytosol. 6-methyl-heptanoyl-ACP:malonyl-[acyl-carrier-protein] C-acyltransferase (decarboxylating) (EC 2.3.1.0), encoded by (peg.2421 and peg.4652) or (peg.4652 and peg.4656).
- NADPH + H+ + 8-methyl-3-oxo-nonanoyl-ACP ⇌ NADP + 8-methyl-3-hydroxy-nonanoyl-ACP in the cytosol. 8-methyl-3-oxo-nonanoyl-ACP:NADP+ oxidoreductase (EC 1.1.1.0), encoded by peg.4654.
- 8-methyl-3-hydroxy-nonanoyl-ACP ⇌ H2O + 8-methyl-trans-non-2-enoyl-ACP in the cytosol. 8-methyl-3-hydroxy-nonanoyl-ACP hydro-lyase (EC 4.2.1.0), encoded by peg.5729.
- NADH + H+ + 8-methyl-trans-non-2-enoyl-ACP → NAD + 8-methyl-nonanoyl-ACP in the cytosol. 8-methyl-trans-non-2-enoyl-ACP:NAD+ oxidoreductase (A-specific) (EC 1.3.1.0), encoded by peg.5512.
- H+ + Malonyl-acyl-carrierprotein- + 8-methyl-nonanoyl-ACP → CO2 + ACP + 10-methyl-3-oxo-undecanoyl-ACP in the cytosol. 8-methyl-nonanoyl-ACP:malonyl-[acyl-carrier-protein] C-acyltransferase (decarboxylating) (EC 2.3.1.0), encoded by (peg.2421 and peg.4652) or (peg.4652 and peg.4656).
- NADPH + H+ + 10-methyl-3-oxo-undecanoyl-ACP ⇌ NADP + 10-methyl-3-hydroxy-undecanoyl-ACP in the cytosol. 10-methyl-3-oxo-undecanoyl-ACP:NADP+ oxidoreductase (EC 1.1.1.0), encoded by peg.4654.
- 10-methyl-3-hydroxy-undecanoyl-ACP ⇌ H2O + 10-methyl-trans-undec-2-enoyl-ACP in the cytosol. 10-methyl-3-hydroxy-undecanoyl-ACP hydro-lyase (EC 4.2.1.0), encoded by peg.5729.
- NADH + H+ + 10-methyl-trans-undec-2-enoyl-ACP → NAD + 10-methyl-undecanoyl-ACP in the cytosol. 10-methyl-trans-undec-2-enoyl-ACP:NAD+ oxidoreductase (A-specific) (EC 1.3.1.0), encoded by peg.5512.
- H+ + Malonyl-acyl-carrierprotein- + 10-methyl-undecanoyl-ACP → CO2 + ACP + 12-methyl-3-oxo-tridecanoyl-ACP in the cytosol. 10-methyl-undecanoyl-ACP:malonyl-[acyl-carrier-protein] C-acyltransferase (decarboxylating) (EC 2.3.1.0), encoded by (peg.2421 and peg.4652) or (peg.4652 and peg.4656).
- NADPH + H+ + 12-methyl-3-oxo-tridecanoyl-ACP ⇌ NADP + 12-methyl-3-hydroxy-tridecanoyl-ACP in the cytosol. 12-methyl-3-oxo-tridecanoyl-ACP:NADP+ oxidoreductase (EC 1.1.1.0), encoded by peg.4654.
- 12-methyl-3-hydroxy-tridecanoyl-ACP ⇌ H2O + 12-methyl-trans-tridec-2-enoyl-ACP in the cytosol. 12-methyl-3-hydroxy-tridecanoyl-ACP hydro-lyase (EC 4.2.1.0), encoded by peg.5729.
- NADH + H+ + 12-methyl-trans-tridec-2-enoyl-ACP → NAD + 12-methyl-tridecanoyl-ACP in the cytosol. 12-methyl-trans-tridec-2-enoyl-ACP:NAD+ oxidoreductase (A-specific) (EC 1.3.1.0), encoded by peg.5512.
- H+ + Malonyl-acyl-carrierprotein- + 12-methyl-tridecanoyl-ACP → CO2 + ACP + 14-methyl-3-oxo-pentadecanoyl-ACP in the cytosol. 12-methyl-tridecanoyl-ACP:malonyl-[acyl-carrier-protein] C-acyltransferase (decarboxylating) (EC 2.3.1.0), encoded by (peg.2421 and peg.4652) or (peg.4652 and peg.4656).
- NADPH + H+ + 14-methyl-3-oxo-pentadecanoyl-ACP ⇌ NADP + 14-methyl-3-hydroxy-pentadecanoyl-ACP in the cytosol. 14-methyl-3-oxo-pentadecanoyl-ACP:NADP+ oxidoreductase (EC 1.1.1.0), encoded by peg.4654.
- 14-methyl-3-hydroxy-pentadecanoyl-ACP ⇌ H2O + 14-methyl-trans-pentadec-2-enoyl-ACP in the cytosol. 14-methyl-3-hydroxy-pentadecanoyl-ACP hydro-lyase (EC 4.2.1.0), encoded by peg.5729.
- NADH + H+ + 14-methyl-trans-pentadec-2-enoyl-ACP → NAD + 14-methyl-pentadecanoyl-ACP in the cytosol. 14-methyl-trans-pentadec-2-enoyl-ACP:NAD+ oxidoreductase (A-specific) (EC 1.3.1.0), encoded by peg.5512.
- H2O [cytosol] + ATP [cytosol] + D-Glucose [extracellular] → ADP [cytosol] + Phosphate [cytosol] + D-Glucose [cytosol] + H+ [cytosol]. D-Glucose-ABC transport (EC 7.5.2.-), encoded by peg.30.
- D-Glucose ⇌ D-Fructose in the cytosol. xylose isomerase (EC 5.3.1.5), encoded by peg.4850.
- Maltose + Amylotriose ⇌ D-Glucose + Maltotetraose in the cytosol. Amylomaltase (maltotriose) (EC 2.4.1.25, 2.4.1.8, 3.2.1.20), encoded by peg.872.
- Maltose + Maltotetraose ⇌ D-Glucose + Maltopentaose in the cytosol. Amylomaltase (maltotetraose) (EC 2.4.1.25, 2.4.1.8, 3.2.1.20), encoded by peg.872.
- Maltose + Maltopentaose ⇌ D-Glucose + Maltohexaose in the cytosol. Amylomaltase (maltopentaose) (EC 2.4.1.25, 2.4.1.8, 3.2.1.20), encoded by peg.872.
- Maltose + Maltohexaose ⇌ D-Glucose + Maltoheptaose in the cytosol. Amylomaltase (maltohexaose) (EC 2.4.1.25), encoded by peg.872.
- ATP + CoA + H+ + fa11 → PPi + AMP + fa11coa in the cytosol. FACOAL170(ISO) (EC 6.2.1.3), encoded by (peg.3384) or (peg.3910) or (peg.5399).
- NH3 [extracellular] ⇌ NH3 [cytosol]. Ammonia transport via diffusion, encoded by peg.4059.
- H2O + Heme + Farnesyldiphosphate ⇌ PPi + hemeO in the cytosol. Heme O synthase (EC 2.5.1.-), encoded by peg.4032.
- H2O [cytosol] + ATP [cytosol] + L-Arabinose [extracellular] → ADP [cytosol] + Phosphate [cytosol] + H+ [cytosol] + L-Arabinose [cytosol]. L-Arabinose-ABC transport, encoded by (peg.30) or (peg.3708) or (peg.3709) or (peg.41) or (peg.42) or (peg.43).
- H2O [cytosol] + ATP [cytosol] + met-L-ala-L [extracellular] → ADP [cytosol] + Phosphate [cytosol] + H+ [cytosol] + met-L-ala-L [cytosol]. Dipeptide transport via ABC system (met-ala) (EC 3.A.1.5.-), encoded by (peg.1048) or (peg.1049) or (peg.1050) or (peg.1051) or (peg.1052) or (peg.1860) or (peg.1861) or (peg.1862) or (peg.1863) or (peg.1864) or (peg.2800) or (peg.3037) or (peg.937).
- H2O [cytosol] + ATP [cytosol] + L-Glutamine [extracellular] → ADP [cytosol] + Phosphate [cytosol] + L-Glutamine [cytosol] + H+ [cytosol]. L-Glutamine-ABC transport (EC 3.6.3.21, 7.4.2.1), encoded by peg.3315.
- H2O [cytosol] + ATP [cytosol] + L-Valine [extracellular] → ADP [cytosol] + Phosphate [cytosol] + H+ [cytosol] + L-Valine [cytosol]. L-Valine-ABC transport (EC 3.6.3.22), encoded by (peg.3431) or (peg.3432) or (peg.3433) or (peg.3434) or (peg.3785) or (peg.3786) or (peg.3787) or (peg.3788) or (peg.3852) or (peg.3925) or (peg.3927) or (peg.4318) or (peg.4319) or (peg.4320) or (peg.4321).
- H2O + O2 + Sarcosine → H2O2 + Glycine + Formaldehyde in the cytosol. Sarcosine:oxygen oxidoreductase (demethylating) (EC 1.5.3.1), encoded by (peg.1590 and peg.1592) or (peg.1590 and peg.257) or (peg.1592 and peg.259) or (peg.257 and peg.259).
- H2O [cytosol] + ATP [cytosol] + Ala-Leu [extracellular] → ADP [cytosol] + Phosphate [cytosol] + H+ [cytosol] + Ala-Leu [cytosol]. Dipeptide transport via ABC system (ala-leu) (EC 3.6.3.23, 3.A.1.5.-), encoded by (peg.1048) or (peg.1049) or (peg.1050) or (peg.1051) or (peg.1052) or (peg.1860) or (peg.1861) or (peg.1862) or (peg.1863) or (peg.1864) or (peg.2800) or (peg.3037) or (peg.937).
- H2O [cytosol] + ATP [cytosol] + Thyminose [extracellular] → ADP [cytosol] + Phosphate [cytosol] + H+ [cytosol] + Thyminose [cytosol]. Deoxyribose transport via ABC system (EC 3.6.3.17), encoded by (peg.2152 and peg.4801 and peg.4802) or (peg.2152 and peg.4802 and peg.5563) or (peg.4801 and peg.4802 and peg.4803) or (peg.4801 and peg.4802 and peg.5562) or (peg.4802 and peg.4803 and peg.5563) or (peg.4802 and peg.5562 and peg.5563).
- H2O [cytosol] + ATP [cytosol] + BET [extracellular] → ADP [cytosol] + Phosphate [cytosol] + H+ [cytosol] + BET [cytosol]. Betaine-ABC transport (EC 3.A.1.12.-), encoded by (peg.1542) or (peg.1547) or (peg.1584) or (peg.1586) or (peg.1602) or (peg.1604) or (peg.1605).
- NADPH + H+ + ALCTT ⇌ NADP + 2,3-Dihydroxy-isovalerate in the cytosol. 2,3-Dihydroxy-3-methylbutanoate:NADP+ oxidoreductase (isomerizing) (EC 1.1.1.86), encoded by peg.5275.
- H2O [cytosol] + ATP [cytosol] + Gly-Cys [extracellular] → ADP [cytosol] + Phosphate [cytosol] + Gly-Cys [cytosol]. Gly-Cys ABC transporters (EC 3.A.1.5.-), encoded by (peg.1048) or (peg.1049) or (peg.1050) or (peg.1051) or (peg.1052) or (peg.1860) or (peg.1861) or (peg.1862) or (peg.1863) or (peg.1864) or (peg.2800) or (peg.3037) or (peg.937).
- NADH [cytosol] + NADP [cytosol] + 2 H+ [extracellular] ⇌ NAD [cytosol] + NADPH [cytosol] + 2 H+ [cytosol]. NAD(P) transhydrogenase (EC 1.6.1.1), encoded by peg.491 and peg.493.
- H2O [cytosol] + ATP [cytosol] + L-methionine R-oxide [extracellular] → ADP [cytosol] + Phosphate [cytosol] + H+ [cytosol] + L-methionine R-oxide [cytosol]. L-methionine R-oxide transport via ABC system, encoded by (peg.1983 and peg.2034 and peg.2552) or (peg.1983 and peg.2551 and peg.2552) or (peg.2031 and peg.2034 and peg.2552) or (peg.2031 and peg.2551 and peg.2552) or (peg.2034 and peg.2550 and peg.2552) or (peg.2034 and peg.2552 and peg.4028) or (peg.2550 and peg.2551 and peg.2552) or (peg.2551 and peg.2552 and peg.4028).
- H2O [cytosol] + ATP [cytosol] + L-Leucine [extracellular] → ADP [cytosol] + Phosphate [cytosol] + H+ [cytosol] + L-Leucine [cytosol]. L-Leucine-ABC transport (EC 3.6.3.22), encoded by (peg.3431) or (peg.3432) or (peg.3433) or (peg.3434) or (peg.3785) or (peg.3786) or (peg.3787) or (peg.3788) or (peg.3852) or (peg.3925) or (peg.3927) or (peg.4318) or (peg.4319) or (peg.4320) or (peg.4321).
- H+ [extracellular] + HYXN [extracellular] ⇌ H+ [cytosol] + HYXN [cytosol]. Hypoxanthine ion-coupled transport, encoded by peg.1479.
- H2O + NAD + HYXN ⇌ NADH + H+ + XAN in the cytosol. Xanthine:NAD+ oxidoreductase (EC 1.17.1.4), encoded by (peg.5779) or (peg.5780) or (peg.959) or (peg.960) or (peg.962).
- H2O + NAD + XAN ⇌ NADH + H+ + Urate in the cytosol. xanthine:NAD+ oxidoreductase (EC 1.17.1.4), encoded by (peg.5779) or (peg.5780 and peg.962) or (peg.959 and peg.962) or (peg.960).
- PRPP + XAN → PPi + XMP in the cytosol. XMP:pyrophosphate phosphoribosyltransferase (EC 2.4.2.8), encoded by peg.3677.
- H2O + 2',3'-Cyclic GMP → Gp in the cytosol. 2',3'-Cyclic GMP 3'-nucleotidohydrolase (EC 3.1.4.16), encoded by peg.4091.
- ATP + H2CO3 + AIR → ADP + Phosphate + H+ + 5'-Phosphoribosyl-4-carboxy-5-aminoimidazole in the cytosol. NCAIR synthetase and NCAIR mutase, encoded by peg.5116 and peg.5118.
- ADP [cytosol] + Phosphate [cytosol] + 4 H+ [extracellular] ⇌ H2O [cytosol] + ATP [cytosol] + 3 H+ [cytosol]. ATP synthase (four protons for one ATP) (EC 3.6.3.14, 7.1.2.2), encoded by (peg.3148 and peg.3149 and peg.3912 and peg.3914 and peg.3915 and peg.3916 and peg.3917 and peg.3918 and peg.3919) or (peg.3148 and peg.3912 and peg.3913 and peg.3914 and peg.3915 and peg.3916 and peg.3917 and peg.3918 and peg.3919) or (peg.3149 and peg.3911 and peg.3912 and peg.3914 and peg.3915 and peg.3916 and peg.3917 and peg.3918 and peg.3919) or (peg.3911 and peg.3912 and peg.3913 and peg.3914 and peg.3915 and peg.3916 and peg.3917 and peg.3918 and peg.3919).
- H2O [cytosol] + ATP [cytosol] + Vitamin B12 [extracellular] → ADP [cytosol] + Phosphate [cytosol] + H+ [cytosol] + Vitamin B12 [cytosol]. Vitamin ABC transport, encoded by peg.6589.
- H2O + NAD + Imidazole acetaldehyde ⇌ NADH + 2 H+ + 4-Imidazoleacetate in the cytosol. Imidazole acetaldehyde:NAD+ oxidoreductase (EC 1.2.1.3), encoded by (peg.1079) or (peg.2828) or (peg.3985) or (peg.4738) or (peg.5050).
- H2O + NAD + gamma-glutamyl-gamma-butyraldehyde ⇌ NADH + 2 H+ + gamma-Glutamyl-GABA in the cytosol. rxn05126 (EC 1.2.1.-), encoded by peg.997.
- H2O + NADP + gamma-glutamyl-gamma-butyraldehyde ⇌ NADPH + 2 H+ + gamma-Glutamyl-GABA in the cytosol. gamma-glutamyl-gamma aminobutyric acid dehydrogenase (EC 1.2.1.-), encoded by peg.997.
- NADPH + 2 O2 + 2 NO ⇌ NADP + H+ + 2 Nitrate in the cytosol. nitric oxide, NADPH2:oxygen oxidoreductase (EC 1.14.12.17), encoded by (peg.4596) or (peg.769).
- NADH + 2 O2 + 2 NO ⇌ NAD + H+ + 2 Nitrate in the cytosol. nitric oxide, NAD(P)H2:oxygen oxidoreductase (EC 1.14.12.17), encoded by (peg.4596) or (peg.769).
- H+ [extracellular] + Nitrate [extracellular] ⇌ H+ [cytosol] + Nitrate [cytosol]. nitrate transport in via proton symport, encoded by (peg.3648) or (peg.470).
- H2O [cytosol] + ATP [cytosol] + K+ [extracellular] → ADP [cytosol] + Phosphate [cytosol] + H+ [cytosol] + K+ [cytosol]. Potassium ABC transporter (EC 3.6.3.10, 3.6.3.12, 7.2.2.d), encoded by (peg.4978) or (peg.4979) or (peg.4980).
- H2O [cytosol] + ATP [cytosol] + methanesulfonate [extracellular] → ADP [cytosol] + Phosphate [cytosol] + H+ [cytosol] + methanesulfonate [cytosol]. methanesulfonate transport via ABC system, encoded by peg.4770 and peg.4771.
- O2 + FMNH2 + methanesulfonate → H2O + FMN + Formaldehyde + Sulfite in the cytosol. FMNH2-dependent monooxygenase (methanesulfonate) (EC 1.14.14.34), encoded by (peg.3900) or (peg.4769).
- NADPH + FMN + H+ → NADP + FMNH2 in the cytosol. FMNH2:NADP+ oxidoreductase (EC 1.5.1.29), encoded by peg.3060.
- O2 + FMNH2 + Sulfoacetate → H2O + Glyoxalate + FMN + Sulfite in the cytosol. FMNH2-dependent monooxygenase (sulfoacetate), encoded by (peg.3900) or (peg.4769).
- NADH + FMN + H+ → NAD + FMNH2 in the cytosol. FMNH2:NAD+ oxidoreductase (EC 1.5.1.29), encoded by peg.3060.
- O2 + FMNH2 + hexanesulfonate → H2O + FMN + Sulfite + hexanal in the cytosol. FMN-dependent monooxygenase (hexanesulfonate), encoded by (peg.3900) or (peg.4769).
- O2 + Taurine + FMNH2 → H2O + FMN + Sulfite + Aminoacetaldehyde in the cytosol. FMN-dependent monooxygenase (taurine) (EC 1.14.14.5), encoded by (peg.3900) or (peg.4769).
- O2 + FMNH2 + Isethionate → H2O + FMN + Sulfite + Glycolaldehyde in the cytosol. FMNH2-dependent monooxygenase (EC 1.14.14.5), encoded by (peg.3900) or (peg.4769).
- H2O + NAD + Glycolaldehyde ⇌ NADH + 2 H+ + Glycolate in the cytosol. glycolaldehyde:NAD+ oxidoreductase (EC 1.2.1.21), encoded by GAPFILLING.
- O2 + Glycolate → H2O2 + Glyoxalate in the cytosol. (S)-2-Hydroxy-acid:oxygen 2-oxidoreductase (EC 1.1.3.15), encoded by peg.4599.
- O2 + FMNH2 + ethanesulfonate → H2O + FMN + Acetaldehyde + Sulfite in the cytosol. FMNH2-dependent monooxygenase (ethanesulfonate), encoded by (peg.3900) or (peg.4769).
- NAD + CoA + ACTN ⇌ NADH + Acetyl-CoA + H+ + Acetaldehyde in the cytosol. Acetoin dehydrogenase (EC 2.3.1.190), encoded by peg.1367 and peg.1368 and peg.1369.
- Acetyl-CoA + Spermidine → CoA + H+ + N1-Acetylspermidine in the cytosol. Spermidine acetyltransferase (EC 2.3.1.57), encoded by peg.6178.
- Acetyl-CoA + Spermidine → CoA + H+ + N8-Acetylspermidine in the cytosol. Spermidine acetyltransferase (N8) (EC 2.3.1.57), encoded by peg.6178.
- ATP + Acetyl-CoA + H2CO3 ⇌ ADP + Phosphate + H+ + Malonyl-CoA in the cytosol. Acetyl-CoA:carbon-dioxide ligase (ADP-forming) (EC 6.4.1.2), encoded by (peg.63) or (peg.62).
- O2 + FMNH2 + butanesulfonate → H2O + FMN + Sulfite + Butanal in the cytosol. FMNH2-dependent monooxygenase (butanesulfonate) (EC 1.14.14.5), encoded by (peg.3900) or (peg.4769).
- H2O [cytosol] + ATP [cytosol] + Phosphate [extracellular] ⇌ ADP [cytosol] + 2 Phosphate [cytosol] + H+ [cytosol]. Orthophosphate-ABC transport (EC 3.6.3.27, 3.A.1.7.-, 7.3.2.1), encoded by peg.4234 and peg.4236 and peg.4237 and peg.4235.
- H+ + hexadecanoyl-acp + Malonyl-acyl-carrierprotein- → CO2 + ACP + 3-Oxooctodecanoyl-ACP in the cytosol. 3-Oxooctodecanoyl-ACP:malonyl-[acyl-carrier-protein] C-acyltransferase (decarboxylating) (EC 2.3.1.0), encoded by (peg.2421 and peg.4652) or (peg.4652 and peg.4656).
- NADPH + H+ + 3-Oxooctodecanoyl-ACP ⇌ NADP + 3-Hydroxyoctodecanoyl-ACP in the cytosol. 3-Hydroxyoctodecanoyl-ACP:NADP+ oxidoreductase (EC 1.1.1.0), encoded by peg.4654.
- 3-Hydroxyoctodecanoyl-ACP ⇌ H2O + trans-Octodec-2-enoyl-ACP in the cytosol. trans-Octodec-2-enoyl-ACP hydro-lyase (EC 4.2.1.0), encoded by peg.5729.
- NADH + H+ + trans-Octodec-2-enoyl-ACP → NAD + Octodecanoyl-ACP in the cytosol. trans-Octodec-2-enoyl-ACP:NAD+ oxidoreductase (A-specific) (EC 1.3.1.0), encoded by peg.5512.
- (S)-3-Hydroxytetradecanoyl-CoA ⇌ H2O + (2E)-Tetradecenoyl-CoA in the cytosol. (S)-3-Hydroxytetradecanoyl-CoA hydro-lyase (EC 4.2.1.17), encoded by (peg.2370) or (peg.2372) or (peg.3096) or (peg.4070) or (peg.4766) or (peg.5761) or (peg.924).
- NADH + H+ + (2E)-Tetradecenoyl-CoA → NAD + Myristoyl-CoA in the cytosol. acyl-CoA dehydrogenase (tetradecanoyl-CoA) (EC 1.3.99.3), encoded by (peg.4068) or (peg.6951) or (peg.911).
- H2O [cytosol] + ATP [cytosol] + Gly-Tyr [extracellular] → ADP [cytosol] + Phosphate [cytosol] + Gly-Tyr [cytosol]. Gly-Try ABC transporters (EC 3.A.1.5.-), encoded by (peg.1048) or (peg.1049) or (peg.1050) or (peg.1051) or (peg.1052) or (peg.1860) or (peg.1861) or (peg.1862) or (peg.1863) or (peg.1864) or (peg.2800) or (peg.3037) or (peg.937).
- H2O [cytosol] + ATP [cytosol] + Sulfate [extracellular] → ADP [cytosol] + Phosphate [cytosol] + Sulfate [cytosol] + H+ [cytosol]. Sulfate-ABC transport (EC 3.6.3.25), encoded by (peg.4796 and peg.4797 and peg.4799) or (peg.4797 and peg.4799 and peg.955).
- H2O + ATP + GTP + Sulfate ⇌ Phosphate + PPi + GDP + APS in the cytosol. Sulfate adenyltransferase (EC 2.7.7.4), encoded by (peg.1130 and peg.4300) or (peg.1130 and peg.6972) or (peg.4300 and peg.4301) or (peg.4301 and peg.6972).
- Sulfate [extracellular] + H+ [extracellular] ⇌ Sulfate [cytosol] + H+ [cytosol]. sulfate transport in via proton symport (EC 2.A.53.-.-), encoded by UNIVERSAL.
- Phosphate + Nicotinate D-ribonucleoside ⇌ Niacin + Ribose 1-phosphate in the cytosol. Nicotinate D-ribonucleoside:orthophosphate ribosyltransferase (EC 2.4.2.1), encoded by peg.2011.
- Phosphate + N-Ribosylnicotinamide ⇌ Nicotinamide + Ribose 1-phosphate in the cytosol. N-Ribosylnicotinamide:orthophosphate ribosyltransferase (EC 2.4.2.1), encoded by peg.2011.
- NADH [cytosol] + 4.5 H+ [cytosol] + Ubiquinone-8 [cytosol] ⇌ NAD [cytosol] + 3.5 H+ [extracellular] + Ubiquinol-8 [cytosol]. NADH dehydrogenase (ubiquinone-8 & 3.5 protons) (EC 1.6.5.3), encoded by peg.5249 and peg.5250 and peg.5251 and peg.5252 and peg.5253 and peg.5254 and peg.5255 and peg.5256 and peg.5257 and peg.5258 and peg.5259 and peg.5260 and peg.5261 and peg.5262.
- ATP + CoA + H+ + fa1 → PPi + AMP + fa1coa in the cytosol. FACOAL140(ISO) (EC 6.2.1.3), encoded by (peg.3384) or (peg.3910) or (peg.5399).
- H2O [cytosol] + ATP [cytosol] + Isethionate [extracellular] → ADP [cytosol] + Phosphate [cytosol] + H+ [cytosol] + Isethionate [cytosol]. Isethionate transport via ABC system, encoded by peg.4770 and peg.4771.
- Cl- [extracellular] ⇌ Cl- [cytosol]. chlorideion transport out via diffusion, encoded by (peg.1233) or (peg.5876).
- H2O + 1,3-Bisphospho-D-glycerate → Phosphate + 2 H+ + 3-Phosphoglycerate in the cytosol. 3-Phospho-D-glyceroyl phosphate phosphohydrolase (EC 3.6.1.7), encoded by peg.1871.
- NADH + H+ + Ubiquinone-8 → NAD + Ubiquinol-8 in the cytosol. NADH dehydrogenase (ubiquinone-8 ) (EC 1.6.5.2, 1.6.5.3, 1.6.5.9), encoded by (peg.101) or (peg.1301).
- H2O [cytosol] + ATP [cytosol] + gly-glu-L [extracellular] → ADP [cytosol] + Phosphate [cytosol] + H+ [cytosol] + gly-glu-L [cytosol]. Dipeptide transport via ABC system (gly-glu), encoded by (peg.1048) or (peg.1049) or (peg.1050) or (peg.1051) or (peg.1052) or (peg.1860) or (peg.1861) or (peg.1862) or (peg.1863) or (peg.1864) or (peg.2800) or (peg.3037) or (peg.937).
- H2O [cytosol] + ATP [cytosol] + Spermidine [extracellular] → ADP [cytosol] + Phosphate [cytosol] + H+ [cytosol] + Spermidine [cytosol]. Spermidine-ABC transport (EC 3.6.3.31), encoded by (peg.1002 and peg.1003 and peg.1004 and peg.1005 and peg.5357 and peg.5358 and peg.5359 and peg.5360) or (peg.1002 and peg.1003 and peg.1004 and peg.1442 and peg.5357 and peg.5358 and peg.5359 and peg.5360) or (peg.1002 and peg.1003 and peg.1005 and peg.1441 and peg.5357 and peg.5358 and peg.5359 and peg.5360) or (peg.1002 and peg.1003 and peg.1441 and peg.1442 and peg.5357 and peg.5358 and peg.5359 and peg.5360) or (peg.1002 and peg.1004 and peg.1005 and peg.1440 and peg.5357 and peg.5358 and peg.5359 and peg.5360) or (peg.1002 and peg.1004 and peg.1440 and peg.1442 and peg.5357 and peg.5358 and peg.5359 and peg.5360) or (peg.1002 and peg.1005 and peg.1440 and peg.1441 and peg.5357 and peg.5358 and peg.5359 and peg.5360) or (peg.1002 and peg.1440 and peg.1441 and peg.1442 and peg.5357 and peg.5358 and peg.5359 and peg.5360) or (peg.1003 and peg.1004 and peg.1005 and peg.1439 and peg.5357 and peg.5358 and peg.5359 and peg.5360) or (peg.1003 and peg.1004 and peg.1439 and peg.1442 and peg.5357 and peg.5358 and peg.5359 and peg.5360) or (peg.1003 and peg.1005 and peg.1439 and peg.1441 and peg.5357 and peg.5358 and peg.5359 and peg.5360) or (peg.1003 and peg.1439 and peg.1441 and peg.1442 and peg.5357 and peg.5358 and peg.5359 and peg.5360) or (peg.1004 and peg.1005 and peg.1439 and peg.1440 and peg.5357 and peg.5358 and peg.5359 and peg.5360) or (peg.1004 and peg.1439 and peg.1440 and peg.1442 and peg.5357 and peg.5358 and peg.5359 and peg.5360) or (peg.1005 and peg.1439 and peg.1440 and peg.1441 and peg.5357 and peg.5358 and peg.5359 and peg.5360) or (peg.1439 and peg.1440 and peg.1441 and peg.1442 and peg.5357 and peg.5358 and peg.5359 and peg.5360).
- Mn2+ [extracellular] + H+ [extracellular] → Mn2+ [cytosol] + H+ [cytosol]. manganese transport in via proton symport (EC 2.A.55.-.-), encoded by (peg.1240) or (peg.2499) or (peg.5290).
- H2O + 3 H+ + Allophanate → 2 CO2 + 2 NH3 in the cytosol. Urea-1-carboxylate amidohydrolase (EC 3.5.1.54), encoded by (peg.1043 and peg.1044) or (peg.1043 and peg.60).
- NAD + TTP ⇌ NADP + dTDP in the cytosol. NAD kinase (dTTP) (EC 2.7.1.23), encoded by peg.4589.
- dTDP-rhamnose + kdo-phospho-heptosyl-phospho-heptosyl-heptosyl-kdo2-lipidA ⇌ dTDP + inner core oligosaccharide lipid A in the cytosol. rhamnosyltransferase I (LPS core biosynthesis), encoded by INITIALGAPFILLING.
- UDP-glucose + inner core oligosaccharide lipid A ⇌ UDP + glucosyl-inner core oligosaccharide lipid A in the cytosol. glucosyltransferase I (LPS core synthesis) (EC 2.4.1.-), encoded by INITIALGAPFILLING.
- UDP-glucose + glucosyl-inner core oligosaccharide lipid A ⇌ UDP + galactosyl-glucosyl-inner core oligosaccharide lipid A in the cytosol. galactosyltransferase I (LPS core synthesis) (EC 2.4.1.-), encoded by INITIALGAPFILLING.
- UDP-glucose + galactosyl-glucosyl-inner core oligosaccharide lipid A ⇌ UDP + glucosyl-galactosyl-glucosyl-inner core oligosaccharide lipid A in the cytosol. glucosyltransferase II (LPS core synthesis) (EC 2.4.1.-), encoded by INITIALGAPFILLING.
- UDP-glucose + glucosyl-galactosyl-glucosyl-inner core oligosaccharide lipid A ⇌ UDP + glucosyl-glucosyl-galactosyl-glucosyl-inner core oligosaccharide lipid A in the cytosol. glucosyltransferase III (LPS core synthesis) (EC 2.4.1.-), encoded by INITIALGAPFILLING.
- ADP-L-glycero-D-manno-heptose + glucosyl-glucosyl-galactosyl-glucosyl-inner core oligosaccharide lipid A ⇌ ADP + core oligosaccharide lipid A in the cytosol. heptosyltransferase IV (LPS core synthesis) (EC 2.4.1.56), encoded by INITIALGAPFILLING.
- H2O [cytosol] + ATP [cytosol] + Molybdate [extracellular] → ADP [cytosol] + Phosphate [cytosol] + H+ [cytosol] + Molybdate [cytosol]. molybdate transport via ABC system (EC 3.6.3.29, 3.A.1.8.-), encoded by (peg.1286) or (peg.1287 and peg.1288) or (peg.1288 and peg.262 and peg.263) or (peg.1288 and peg.3838) or (peg.262 and peg.263) or (peg.3838).
- H2O2 + 2 GSH → 2 H2O + Oxidized glutathione in the cytosol. Glutathione:hydrogen-peroxide oxidoreductase (EC 1.11.1.9), encoded by peg.5542.
- NADP + 2 GSH ⇌ NADPH + H+ + Oxidized glutathione in the cytosol. glutathione:NADP+ oxidoreductase (EC 1.8.1.7), encoded by peg.1012.
- H+ [extracellular] + Glucuronate [extracellular] ⇌ H+ [cytosol] + Glucuronate [cytosol]. glucuronate transport in via proton symport (EC 2.A.1.14.-), encoded by peg.186.
- H2O [cytosol] + ATP [cytosol] + Sulfoacetate [extracellular] → ADP [cytosol] + Phosphate [cytosol] + H+ [cytosol] + Sulfoacetate [cytosol]. sulfoacetate transport via ABC system, encoded by peg.4770 and peg.4771.
- NAD + (S)-3-Hydroxyhexadecanoyl-CoA ⇌ NADH + H+ + 3-Oxopalmitoyl-CoA in the cytosol. (S)-3-Hydroxyhexadecanoyl-CoA:NAD+ oxidoreductase (EC 1.1.1.35), encoded by (peg.2372) or (peg.4070) or (peg.5761).
- L-Proline [extracellular] ⇌ L-Proline [cytosol]. EX_pro_L_e, encoded by peg.4255.
- H+ [extracellular] + L-Proline [extracellular] ⇌ H+ [cytosol] + L-Proline [cytosol]. L-proline transport in via proton symport, encoded by peg.4255.
- H+ + Tartrate → CO2 + Glycerate in the cytosol. (R,R)-Tartrate carboxy-lyase (EC 4.1.1.73), encoded by peg.3574.
- H2O [cytosol] + ATP [cytosol] + Glycerol-3-phosphate [extracellular] → ADP [cytosol] + Phosphate [cytosol] + H+ [cytosol] + Glycerol-3-phosphate [cytosol]. sn-Glycerol ABC transport (EC 3.6.3.20, 7.6.2.j), encoded by (peg.2174) or (peg.5213) or (peg.5214) or (peg.5215) or (peg.5216).
- H2O [cytosol] + ATP [cytosol] + L-Histidine [extracellular] → ADP [cytosol] + Phosphate [cytosol] + H+ [cytosol] + L-Histidine [cytosol]. L-Histidine-ABC transport (EC 3.6.3.21), encoded by (peg.3854) or (peg.3855) or (peg.3856) or (peg.3972) or (peg.3973) or (peg.3974) or (peg.3975) or (peg.4706) or (peg.4707) or (peg.4708) or (peg.558).
- NAD + (S)-Hydroxyoctanoyl-CoA ⇌ NADH + H+ + 3-Oxooctanoyl-CoA in the cytosol. (S)-Hydroxyoctanoyl-CoA:NAD+ oxidoreductase (EC 1.1.1.35), encoded by (peg.2372) or (peg.4070) or (peg.5761).
- ATP + CoA + H+ + fa4 → PPi + AMP + fa4coa in the cytosol. FACOAL150(anteiso) (EC 6.2.1.3), encoded by (peg.3384) or (peg.3910) or (peg.5399).
- NAD + (3S)-3-Hydroxyadipyl-CoA ⇌ NADH + H+ + 3-Oxoadipyl-CoA in the cytosol. (S)-3-hydroxyacyl-CoA:NAD+ oxidoreductase (EC 1.1.1.35), encoded by (peg.2372) or (peg.4070) or (peg.5761).
- H2O + NADP + 4-Aminobutanal ⇌ NADPH + 2 H+ + GABA in the cytosol. 4-Aminobutyraldehyde:NAD+ oxidoreductase (EC 1.2.1.3), encoded by (peg.1079) or (peg.2828) or (peg.3985) or (peg.4738) or (peg.5050).
- H2O + NAD + 4-Aminobutanal ⇌ NADH + 2 H+ + GABA in the cytosol. 4-aminobutanal:NAD+ 1-oxidoreductase (EC 1.2.1.3), encoded by (peg.1079) or (peg.2828) or (peg.3985) or (peg.4738) or (peg.5050).
- NAD + (S)-3-Hydroxydodecanoyl-CoA ⇌ NADH + H+ + 3-Oxododecanoyl-CoA in the cytosol. (S)-3-Hydroxydodecanoyl-CoA:NAD+ oxidoreductase (EC 1.1.1.35), encoded by (peg.2372) or (peg.4070) or (peg.5761).
- H2O [cytosol] + ATP [cytosol] + Cys-Gly [extracellular] → ADP [cytosol] + Phosphate [cytosol] + H+ [cytosol] + Cys-Gly [cytosol]. Dipeptide transport via ABC system (cgly) (EC 3.6.3.23, 3.A.1.5.-), encoded by (peg.1048) or (peg.1049) or (peg.1050) or (peg.1051) or (peg.1052) or (peg.1860) or (peg.1861) or (peg.1862) or (peg.1863) or (peg.1864) or (peg.2800) or (peg.3037) or (peg.937).
- NAD + Tartrate ⇌ NADH + H+ + Oxaloglycolate in the cytosol. tartrate dehydrogenase (EC 1.1.1.93), encoded by peg.3574.
- NAD + meso-Tartrate ⇌ NADH + H+ + Oxaloglycolate in the cytosol. meso-Tartaric acid:NAD+ oxidoreductase (EC 1.1.1.93), encoded by peg.3574.
- 24 UDP-N-acetylglucosamine + Palmitoyllipoteichoic acid (n=24), linked, unsubstituted ⇌ 24 UDP + Palmitoyllipoteichoic acid (n=24), linked, N-acetyl-D-glucosamine in the cytosol. palmitoyl-lipoteichoic acid synthesis (n=24), linked, N-acetylglucosamine substituted (EC 2.7.8.-), encoded by (peg.1723) or (peg.1725).
- 24 UDP-N-acetylglucosamine + Myristoyllipoteichoic acid (n=24), linked, unsubstituted ⇌ 24 UDP + Myristoyllipoteichoic acid (n=24), linked, N-acetyl-D-glucosamine in the cytosol. myristoyl-lipoteichoic acid synthesis (n=24), linked, N-acetylglucosamine substituted (EC 2.7.8.-), encoded by (peg.1723) or (peg.1725).
- ATP + CoA + H+ + fa3 → PPi + AMP + fa3coa in the cytosol. FACOAL150(ISO) (EC 6.2.1.3), encoded by (peg.3384) or (peg.3910) or (peg.5399).
- H2O + DKDI → H+ + DKH in the cytosol. rxn03931 (EC 3.7.1.-), encoded by peg.4172.
- 2-Hydroxymuconate ⇌ 4-Oxalocrotonate in the cytosol. 4-oxalocrotonate tautomerase (EC 5.3.2.-), encoded by peg.6202.
- 24 UDP-N-acetylglucosamine + Anteisoheptadecanoyllipoteichoic acid (n=24), linked, unsubstituted ⇌ 24 UDP + Anteisoheptadecanoyllipoteichoic acid (n=24), linked, N-acetyl-D-glucosamine in the cytosol. anteisoheptadecanoyl-lipoteichoic acid synthesis (n=24), linked, N-acetylglucosamine substituted (EC 2.7.8.-), encoded by (peg.1723) or (peg.1725).
- Isopentenyldiphosphate + Farnesyldiphosphate → PPi + Geranylgeranyl diphosphate in the cytosol. trans,trans-Farnesyl-diphosphate:isopentenyl-diphosphate (EC 2.5.1.29), encoded by peg.6284.
- 2 Geranylgeranyl diphosphate → PPi + Prephytoene diphosphate in the cytosol. Geranylgeranyl-diphosphate:geranylgeranyl-diphosphate (EC 2.5.1.32), encoded by (peg.6072) or (peg.6306) or (peg.8).
- Prephytoene diphosphate → PPi + Phytoene in the cytosol. prephytoene diphosphate:geranylgeranyl-diphosphate (EC 2.5.1.32), encoded by (peg.6072) or (peg.6306) or (peg.8).
- Prephytoene diphosphate → PPi + 15-cis-Phytoene in the cytosol. prephytoene diphosphate:geranylgeranyl-diphosphate (EC 2.5.1.32), encoded by (peg.6072) or (peg.6306) or (peg.8).
- Isopentenyldiphosphate + Geranylgeranyl diphosphate → PPi + pendp in the cytosol. GGTT (EC 2.5.1.81), encoded by peg.6284.
- Isopentenyldiphosphate + pendp → PPi + all-trans-Hexaprenyl diphosphate in the cytosol. PPTT (EC 2.5.1.33), encoded by peg.6284.
- Isopentenyldiphosphate + all-trans-Hexaprenyl diphosphate → PPi + all-trans-Heptaprenyl diphosphate in the cytosol. trans-hexaprenyltranstransferase (EC 2.5.1.30), encoded by peg.6284.
- Isopentenyldiphosphate + all-trans-Heptaprenyl diphosphate → PPi + Farnesylfarnesylgeraniol in the cytosol. rxn12008 (EC 2.5.1.-), encoded by peg.6284.
- H+ + 1-4-Dihydroxy-2-naphthoate + Farnesylfarnesylgeraniol → CO2 + PPi + 2-Demethylmenaquinol 8 in the cytosol. 1,4-dihydroxy-2-naphthoate octaprenyltransferase (EC 2.5.1.74), encoded by INITIALGAPFILLING.
- K+ [extracellular] ⇌ K+ [cytosol]. Potassium uptake (EC 1.A.1.-.-), encoded by (peg.2325) or (peg.4332) or (peg.5498).
- AMP + H+ + Triphosphate ⇌ ADP + PPi in the cytosol. adenylate kinase (Inorganic triphosphate) (EC 2.7.4.3), encoded by peg.5706.
- H2O [cytosol] + ATP [cytosol] + ethanesulfonate [extracellular] → ADP [cytosol] + Phosphate [cytosol] + H+ [cytosol] + ethanesulfonate [cytosol]. ethanesulfonate transport via ABC system, encoded by peg.4770 and peg.4771.
- H+ + H2CO3 ⇌ H2O + CO2 in the cytosol. Carbonic acid hydro-lyase (EC 4.2.1.1), encoded by (peg.2252) or (peg.5270) or (peg.741) or (peg.940).
- H2O + dUMP → Phosphate + H+ + Deoxyuridine in the cytosol. 5'-nucleotidase (dUMP) (EC 3.1.3.5), encoded by peg.1383.
- H2O [cytosol] + ATP [cytosol] + ala-L-glu-L [extracellular] → ADP [cytosol] + Phosphate [cytosol] + H+ [cytosol] + ala-L-glu-L [cytosol]. Dipeptide transport via ABC system (ala-glu) (EC 3.A.1.5.-), encoded by (peg.1048) or (peg.1049) or (peg.1050) or (peg.1051) or (peg.1052) or (peg.1860) or (peg.1861) or (peg.1862) or (peg.1863) or (peg.1864) or (peg.2800) or (peg.3037) or (peg.937).
- H2O [cytosol] + ATP [cytosol] + Gly-Gln [extracellular] → ADP [cytosol] + Phosphate [cytosol] + H+ [cytosol] + Gly-Gln [cytosol]. Dipeptide transport via ABC system (gly-gln) (EC 3.6.3.23, 3.A.1.5.-), encoded by (peg.1048) or (peg.1049) or (peg.1050) or (peg.1051) or (peg.1052) or (peg.1860) or (peg.1861) or (peg.1862) or (peg.1863) or (peg.1864) or (peg.2800) or (peg.3037) or (peg.937).
- H2O [cytosol] + ATP [cytosol] + L-Methionine [extracellular] → ADP [cytosol] + Phosphate [cytosol] + L-Methionine [cytosol] + H+ [cytosol]. L-Methionine ABC transport (EC 3.6.3.22), encoded by (peg.1983 and peg.2034 and peg.2552) or (peg.1983 and peg.2551 and peg.2552) or (peg.2031 and peg.2034 and peg.2552) or (peg.2031 and peg.2551 and peg.2552) or (peg.2034 and peg.2550 and peg.2552) or (peg.2034 and peg.2552 and peg.4028) or (peg.2550 and peg.2551 and peg.2552) or (peg.2551 and peg.2552 and peg.4028).
- H2O [cytosol] + ATP [cytosol] + Nitrate [extracellular] → ADP [cytosol] + Phosphate [cytosol] + H+ [cytosol] + Nitrate [cytosol]. Nitrate-ABC transport (EC 3.6.3.26, 7.3.2.e), encoded by (peg.2481) or (peg.3003) or (peg.3437) or (peg.3894) or (peg.3898) or (peg.4200) or (peg.5811) or (peg.5818).
- 24 UDP-N-acetylglucosamine + Isotetradecanoyllipoteichoic acid (n=24), linked, unsubstituted ⇌ 24 UDP + Isotetradecanoyllipoteichoic acid (n=24), linked, N-acetyl-D-glucosamine in the cytosol. isotetradecanoyl-lipoteichoic acid synthesis (n=24), linked, N-acetylglucosamine substituted (EC 2.7.8.-), encoded by (peg.1723) or (peg.1725).
- H2O [cytosol] + ATP [cytosol] + gly-asn-L [extracellular] → ADP [cytosol] + Phosphate [cytosol] + H+ [cytosol] + gly-asn-L [cytosol]. Dipeptide transport via ABC system (gly-asn) (EC 3.A.1.5.-), encoded by (peg.1048) or (peg.1049) or (peg.1050) or (peg.1051) or (peg.1052) or (peg.1860) or (peg.1861) or (peg.1862) or (peg.1863) or (peg.1864) or (peg.2800) or (peg.3037) or (peg.937).
- NAD + (S)-Hydroxydecanoyl-CoA ⇌ NADH + H+ + 3-Oxodecanoyl-CoA in the cytosol. (S)-Hydroxydecanoyl-CoA:NAD+ oxidoreductase (EC 1.1.1.35), encoded by (peg.2372) or (peg.4070) or (peg.5761).
- ATP + CoA + H+ + fa12 → PPi + AMP + fa12coa in the cytosol. FACOAL170(anteiso) (EC 6.2.1.3), encoded by (peg.3384) or (peg.3910) or (peg.5399).
- H2O [cytosol] + ATP [cytosol] + Cd2+ [cytosol] → ADP [cytosol] + Phosphate [cytosol] + H+ [cytosol] + Cd2+ [extracellular]. cadmium transport out via ABC system (EC 3.6.3.3, 3.6.3.46, 3.A.3.-.-), encoded by (peg.174) or (peg.1943) or (peg.4746) or (peg.5166) or (peg.6428).
- H+ [extracellular] + K+ [extracellular] + Cd2+ [cytosol] ⇌ H+ [cytosol] + K+ [cytosol] + Cd2+ [extracellular]. cadminum transport out via antiport, encoded by peg.2176.
- H2O [cytosol] + ATP [cytosol] + Amylotriose [extracellular] → ADP [cytosol] + Phosphate [cytosol] + H+ [cytosol] + Amylotriose [cytosol]. Maltotriose transport via ABC system (EC 3.6.3.18), encoded by peg.2959 and peg.2960 and peg.2961 and peg.32.
- UDP-N-acetylglucosamine + Phosphoenolpyruvate ⇌ Phosphate + H+ + UDP-N-acetylglucosamine enolpyruvate in the cytosol. Phosphoenolpyruvate:UDP-N-acetyl-D-glucosamine (EC 2.5.1.7), encoded by (peg.2721) or (peg.3549).